Fructose and mannose metabolism in Escherichia coli KTE202
Subsystem of AGORA2 Escherichia coli KTE202, a genome-scale metabolic model of Escherichia coli KTE202, version 2.01. It holds 28 reactions and 61 genes.

1. alpha-D-mannosyl-3-phosphoglycerate phosphohydrolase (AMPGPH)
   2-(alpha-D-Mannosyl)-3-phosphoglycerate + H2O <-> H+ + 2(alpha-D-Mannosyl)-D-glycerate + phosphate  (cytosol)
   Genes: WP_001305595.1

2. ATP:erythritol 4-phosphotransferase (ETLPT)
   ATP + Erythritol <-> ADP + D-Erythritol 4-phosphate  (cytosol)
   Genes: WP_000136788.1 or A15E_RS00410

3. Fructose-2, 6-Bisphosphate 2-Phosphatase (FBP26), EC 3.1.3.46
   beta-D-fructofuranose 2,6-bisphosphate(4-) + H2O -> D-Fructose 6-phosphate + phosphate  (cytosol)
   Genes: A15E_RS18480 or A15E_RS00330

4. ADP:D-fructose-6-phosphate 1-phosphotransferase (ADP1P)
   ADP + D-Fructose 6-phosphate <-> AMP + D-Fructose 1,6-bisphosphate + H+  (cytosol)
   Genes: WP_000621642.1 or A15E_RS01245 or WP_001309865.1

5. mannitol-1-phosphate 5-dehydrogenase (M1PD), EC 1.1.1.17
   D-Mannitol 1-phosphate + NAD+ <-> D-Fructose 6-phosphate + H+ + NADH  (cytosol)
   Genes: (WP_071528357.1 or WP_071593589.1 or A15E_RS02065 or WP_000645420.1 or WP_071593587.1 or WP_071528398.1) or (WP_071528357.1 or WP_000645420.1 or A15E_RS02065 or WP_071593589.1 or WP_071528398.1 or WP_071593587.1)

6. Mannose-6-Phosphate Isomerase (MAN6PI), EC 5.3.1.8
   D-Mannose 6-phosphate <-> D-Fructose 6-phosphate  (cytosol)
   Genes: A15E_RS10055 or A15E_RS12325 or WP_001170681.1 or A15E_RS10125

7. sorbitol-6-phosphate dehydrogenase (SBTPD), EC 1.1.1.140
   NAD+ + D-Sorbitol 6-phosphate <-> D-Fructose 6-phosphate + H+ + NADH  (cytosol)
   Genes: (A15E_RS23225 or A15E_RS07115 or WP_001195423.1) or (A15E_RS07115 or A15E_RS23225 or WP_001195423.1)

8. L-fucose isomerase (FCI), EC 5.3.1.25
   L-fucose <-> L-fuculose  (cytosol)
   Genes: A15E_RS06625 or WP_000724167.1

9. L-fuculokinase (FCLK), EC 2.7.1.51
   ATP + L-fuculose -> ADP + L-Fuculose 1-phosphate + H+  (cytosol)
   Genes: (A15E_RS06620 or WP_001587372.1) or WP_001171685.1

10. L-fuculose 1-phosphate aldolase (FCLPA), EC 4.1.2.17
   L-Fuculose 1-phosphate <-> Dihydroxyacetone phosphate + (S)-lactaldehyde  (cytosol)
   Genes: A15E_RS06635 or A15E_RS04420

11. D-Fructose 1-Phosphate D-Glyceraldehyde-3-Phosphate-Lyase (FBA2), EC 4.1.2.13
   D-Fructose 1-phosphate <-> Dihydroxyacetone phosphate + D-Glyceraldehyde  (cytosol)
   Genes: A15E_RS05965 or WP_000440775.1

12. Rhamnulose-1-phosphate aldolase (RMPA), EC 4.1.2.19
   L-Rhamnulose 1-phosphate <-> Dihydroxyacetone phosphate + (S)-lactaldehyde  (cytosol)
   Genes: WP_001179749.1 or A15E_RS00525

13. Triokinase (TRIOK), EC 2.7.1.28
   ATP + D-Glyceraldehyde -> ADP + Glyceraldehyde 3-phosphate + H+  (cytosol)
   Genes: A15E_RS18305 or WP_001586750.1

14. Fucokinase (FK), EC 2.7.1.52
   ATP + L-fucose -> ADP + L-Fucose 1-phosphate + H+  (cytosol)
   Genes: WP_000091263.1 or A15E_RS09480

15. Hexokinase (D-Mannose:ATP) (HEX4), EC 2.7.1.1, 2.7.1.7
   ATP + D-Mannose -> ADP + H+ + D-Mannose 6-phosphate  (cytosol)

16. Phosphomannomutase (PMANM), EC 5.4.2.8
   D-Mannose 1-phosphate <-> D-Mannose 6-phosphate  (cytosol)
   Genes: A15E_RS10060 or A15E_RS10130

17. Mannose-1-Phosphate Guanylyltransferase (GDP) (MAN1PT2), EC 2.7.7.22
   GDP + H+ + D-Mannose 1-phosphate -> GDP-alpha-D-mannose(2-) + phosphate  (cytosol)
   Genes: (A15E_RS10125 or A15E_RS10055) or (A15E_RS10055 or A15E_RS10125)

18. GDP-D-Mannose Dehydratase (GMAND), EC 4.2.1.47
   GDP-alpha-D-mannose(2-) -> GDP-4-dehydro-6-deoxy-alpha-D-mannose(2-) + H2O  (cytosol)
   Genes: A15E_RS10035 or WP_001140914.1 or A15E_RS10110 or WP_000048190.1

19. GDP-L-Fucose Synthase (GFUCS), EC 1.1.1.271
   GDP-4-dehydro-6-deoxy-alpha-D-mannose(2-) + H+ + NADPH -> GDP-L-fucose(2-) + NADP+  (cytosol)
   Genes: A15E_RS10115 or A15E_RS10040

20. Alpha-galactosidase (EC 3.2.1.22) (MANA4)
   H2O + mannotriose (beta-1,4) <-> D-Galactose + Melibiose  (cytosol)
   Genes: A15E_RS22720

21. mannitol 1 phosphatase (MNLP)
   H2O + D-Mannitol 1-phosphate -> D-Mannitol + phosphate  (cytosol)
   Genes: A15E_RS15890

22. L-rhamnose isomerase (RMI), EC 5.3.1.14
   L-Rhamnose <-> L-Rhamnulose  (cytosol)
   Genes: (A15E_RS00520 or WP_001586512.1) or (A15E_RS00520 or WP_001586512.1)

23. rhamnulokinase (RMK), EC 2.7.1.5
   ATP + L-Rhamnulose -> ADP + H+ + L-Rhamnulose 1-phosphate  (cytosol)
   Genes: WP_000144068.1 or A15E_RS00515

24. salicylaldehyde:NAD+ oxidoreductase (SCALDOR)
   H2O + NAD+ + Salicylaldehyde <-> 2 H+ + NADH + Salicylic acid, o-Hydroxybenzoic acid  (cytosol)
   Genes: WP_000799961.1 or WP_001289182.1 or A15E_RS02975

25. L-sorbose 1-phosphate reductase (SRBL1PR), EC 1.1.1.-
   NADPH + L-Sorbose 1-phosphate <-> NADP+ + D-Sorbitol 6-phosphate  (cytosol)
   Genes: WP_000858557.1 or A15E_RS23250 or WP_000853233.1

26. xylose isomerase (XYLI2), EC 5.3.1.5
   D-glucose <-> D-Fructose  (cytosol)
   Genes: (WP_001149573.1 or A15E_RS02225) or (WP_000789986.1 or A15E_RS23200)

27. Hexokinase (D-Fructose:ATP) (HEX7), EC 2.7.1.1, 2.7.1.4
   ATP + D-Fructose -> ADP + D-Fructose 6-phosphate + H+  (cytosol)

28. Ketohexokinase (KHK), EC 2.7.1.3
   ATP + D-Fructose -> ADP + D-Fructose 1-phosphate + H+  (cytosol)
   Genes: A15E_RS23490

Genes: WP_000621642.1, A15E_RS01245, WP_001309865.1, WP_001305595.1, WP_000136788.1, A15E_RS00410, A15E_RS05965, WP_000440775.1, A15E_RS18480, A15E_RS00330, A15E_RS06625, WP_000724167.1, A15E_RS06620, WP_001587372.1, WP_001171685.1, A15E_RS06635, A15E_RS04420, WP_000091263.1, A15E_RS09480, A15E_RS10115, A15E_RS10040, A15E_RS10035, WP_001140914.1, A15E_RS10110, WP_000048190.1, A15E_RS23490, WP_071528357.1, WP_071593589.1, A15E_RS02065, WP_000645420.1, WP_071593587.1, WP_071528398.1, A15E_RS10125, A15E_RS10055, A15E_RS12325, WP_001170681.1, A15E_RS22720, A15E_RS15890, A15E_RS10060, A15E_RS10130, A15E_RS00520, WP_001586512.1, WP_000144068.1, A15E_RS00515, WP_001179749.1, A15E_RS00525, A15E_RS23225, A15E_RS07115, WP_001195423.1, WP_000799961.1, WP_001289182.1, A15E_RS02975, WP_000858557.1, A15E_RS23250, WP_000853233.1, A15E_RS18305, WP_001586750.1, WP_001149573.1, A15E_RS02225, WP_000789986.1, A15E_RS23200